Cardiolipin Biosynthesis CL(14:1(11Z)/16:1(11Z)/16:1(9Z)/18:1(11Z)) (SMP0009225, PW010083)

Organism: Saccharomyces cerevisiae
Category: Metabolic

Steps:
1. Hydrogen Ion + Glycerone phosphate + NADPH => NADP + Glycerol 3-phosphate
2. (2E)-Hexadecenoyl-CoA + Glycerol 3-phosphate => Coenzyme A + 1-palmitoylglycerol 3-phosphate; enzyme: Glycerol-3-phosphate O-acyltransferase (GPT2, SCT1)
3. Palmityl-CoA + 1-palmitoylglycerol 3-phosphate => Coenzyme A + PA(14:1(11Z)/16:1(11Z)); enzyme: oleoyl-CoA: lysophosphatidate acyltransferase (LOA1, ALE1, TGL4, SLC1, TGL5)
4. Transport: PA(14:1(11Z)/16:1(11Z)) [Endoplasmic Reticulum] => PA(14:1(11Z)/16:1(11Z)) [Mitochondrial Outer Membrane]; transporter: ERMES COMPLEX (MMM1, MDM12, MDM10, MDM34)
5. Transport: PA(14:1(11Z)/16:1(11Z)) [Mitochondrial Outer Membrane] => PA(14:1(11Z)/16:1(11Z)) [Inner Membrane]; transporter: Ups1/Mdm35p heterodimer (UPS1, MDM35)
6. Cytidine triphosphate + Hydrogen Ion + PA(14:1(11Z)/16:1(11Z)) => CDP-DG(14:1(11Z)/16:1(11Z)) + Pyrophosphate; enzyme: Phosphatidate cytidylyltransferase (CDS1, TAM41); EC 2.7.7.41
7. CDP-DG(14:1(11Z)/16:1(11Z)) + Glycerol 3-phosphate => Cytidine monophosphate + Hydrogen Ion + PGP(14:1(11Z)/16:1(11Z)); enzyme: CDP-diacylglycerol--glycerol-3-phosphate 3-phosphatidyltransferase (PGS1); EC 2.7.8.5
8. Water + PGP(14:1(11Z)/16:1(11Z)) => PG(14:1(11Z)/16:1(11Z)) + Phosphate; enzyme: Phosphatidylglycerophosphatase GEP4, mitochondrial (GEP4); EC 3.1.3.27
9. PG(14:1(11Z)/16:1(11Z)) + CDP-DG(16:1(9Z)/18:1(11Z)) => Cytidine monophosphate + Hydrogen Ion + CL(14:1(11Z)/16:1(11Z)/16:1(9Z)/18:1(11Z)); enzyme: Cardiolipin synthase (CMP-forming) (CRD1); EC 2.7.8.41
10. CL(14:1(11Z)/16:1(11Z)/16:1(9Z)/18:1(11Z)) => CL(14:1(11Z)/16:1(11Z)/16:1(9Z)/18:1(11Z)) (the change is not specified)
11. CL(14:1(11Z)/16:1(11Z)/16:1(9Z)/18:1(11Z)) => 1-MLCL(0:0/16:0/16:0/16:0); enzyme: lipase Cldp1 (CENPK1137D_3078)
12. 1-MLCL(0:0/16:0/16:0/16:0) => 2-MLCL(16:0/16:0/16:0/0:0)
13. 2-MLCL(16:0/16:0/16:0/0:0) => 2-MLCL(16:0/16:0/16:0/0:0) (the change is not specified)
14. 2-MLCL(16:0/16:0/16:0/0:0) => CL(14:1(11Z)/16:1(11Z)/16:1(9Z)/18:1(11Z)); enzyme: transacylase Taz1p (CENPK1137D_1833)

Proteins:
Glycerol-3-phosphate O-acyltransferase 2 (GPT2, P36148); Glycerol-3-phosphate O-acyltransferase 1 (SCT1, P32784); acyl-CoA:lyso-phospholipid acyltransferase (ALE1, Q08548); Probable 1-acyl-sn-glycerol-3-phosphate acyltransferase (SLC1, P33333); Lipase 4 (TGL4, P36165); Lysophosphatidic acid:oleoyl-CoA acyltransferase 1 (LOA1, Q06508); Lipase 5 (TGL5, Q12043); CDP-diacylglycerol--glycerol-3-phosphate 3-phosphatidyltransferase (PGS1, P25578); Phosphatidate cytidylyltransferase, mitochondrial (TAM41, P53230); Phosphatidylglycerophosphatase GEP4, mitochondrial (GEP4, P38812); Protein UPS1, mitochondrial (UPS1, Q05776); Mitochondrial distribution and morphology protein 34 (MDM34, P53083); Phosphatidate cytidylyltransferase (CDS1, P38221); Mitochondrial distribution and morphology protein 35 (MDM35, O60200); Maintenance of mitochondrial morphology protein 1 (MMM1, P41800); Mitochondrial distribution and morphology protein 10 (MDM10, P18409); Mitochondrial distribution and morphology protein 12 (MDM12, Q92328); Cardiolipin synthase (CMP-forming) (CRD1, Q07560); lipase Cldp1 (CENPK1137D_3078, N1P9W4); transacylase Taz1p (CENPK1137D_1833, N1NWI7)

Metabolites:
(2E)-Hexadecenoyl-CoA; 1-MLCL(0:0/16:0/16:0/16:0); 1-palmitoylglycerol 3-phosphate; 2-MLCL(16:0/16:0/16:0/0:0); CDP-DG(14:1(11Z)/16:1(11Z)); CDP-DG(16:1(9Z)/18:1(11Z)); CL(14:1(11Z)/16:1(11Z)/16:1(9Z)/18:1(11Z)); Coenzyme A; Cytidine monophosphate; Cytidine triphosphate; Glycerol 3-phosphate; Glycerone phosphate; Hydrogen Ion; NADP; NADPH; PA(14:1(11Z)/16:1(11Z)); PG(14:1(11Z)/16:1(11Z)); PGP(14:1(11Z)/16:1(11Z)); Palmityl-CoA; Phosphate; Pyrophosphate; Water

Summary:
The biosynthesis of cardiolipin (CL) begins in the endoplasmic reticulum. Glycerone phosphate interacts with an NADPH resulting in the release of NADP and glycerol 3-phosphate. Glycerol 3-phosphate reacts with glycerol-3-phosphate O-acyltransferase resulting in the release of 1-acyl-sn-glycerol 3-phosphate (lysophosphatidic acid or LysoPA). The resulting compound reacts with an acyl-CoA via lysophosphatidate acyltransferase, resulting in the release of a phosphatidic acid (PA or 1,2-diacyl-sn-glycerol 3-phosphate). Phosphatidic acid is transported to the mitochondrial outer membrane. Once in, it gets transported into the mitochondrial inner membrane. The phosphatidic acid reacts with cytidine triphosphate through a phosphatidate cytidyltransferase resulting in the release of a CDP-diacylglycerol (CDP-DG). The resulting compound reacts with a glycerol 3-phosphate through a CDP-diacylglycerol-glycerol-3-phosphate 3-phosphatidyltransferase resulting in the release of cytidine monophosphate and phosphatidylglycerophosphate (PGP). PGP reacts with phosphatidylglycerophosphatase GEP4 resulting in the release of phosphatidylglycerol (PG). PG reacts with a CDP-DG through a cardiolipin synthase resulting in the release of CL and cytidine monophosphate. Cardiolipin remodelling begins with the removal of an acyl chain to form 1-monolysocardiolipin (1-MLCL) via the lipase Cld1p. This is followed by the enzyme Taz1p transferring an acyl chain from a phospholipid (e.g. phosphatidylcholine) to reform cardiolipin.